lysine synthesis in an organism or community that the file does not name
Subsystem of Model Exported from COBRA Toolbox (emilpaulitz/PCM), a genome-scale metabolic model of an organism or community that the file does not name. It holds 4 reactions and 4 genes.

1. Tetrahydrodipicolinate synthase (DHDPS_h), EC 4.3.3.7
   Pyruvate + Aspartate 4-semialdehyde + 0.020126 prot_G00559 -> H2O, water + H+, proton + (2S,4S)-4-Hydroxy-2,3,4,5-tetrahydrodipicolinate  (chloroplast)
   Genes: ATTul_0_2G44190

2. DAP aminotransferase (DAPAT_h), EC 2.6.1.83
   H2O, water + Glutamate + H+, proton + 2,3,4,5-Tetrahydrodipicolinate + 0.614898 prot_G01177 -> alpha-Ketoglutarate, 2-Oxoglutarate + Diaminopimelate  (chloroplast)
   Genes: ATTul_0_4G41220

3. DAP decarboxylase (DAPDC_h_EXP_1), EC 4.1.1.20
   H+, proton + meso-Diaminopimelate + 0.794249 prot_G00891 -> CO2, carbon dioxide + Lysine  (chloroplast)
   Genes: ATTul_0_3G23400

4. DAP decarboxylase (DAPDC_h_EXP_2), EC 4.1.1.20
   H+, proton + meso-Diaminopimelate + 0.804402 prot_G01213 -> CO2, carbon dioxide + Lysine  (chloroplast)
   Genes: ATTul_0_5G19970

Genes: ATTul_0_4G41220, ATTul_0_3G23400, ATTul_0_5G19970, ATTul_0_2G44190